Fatty acid metabolism - Parastagonospora nodorum
KEGG pathway pno01212
Organism: Parastagonospora nodorum (Eukaryotes > Fungi > Ascomycetes > Dothideomycetes)
The steps and any description are KEGG's general ones. This genome's genes are matched to them by orthology.
Class: Pathway map

Fatty acid biosynthesis, elongation (module M00083, complete in this genome):
(1) Acetyl-[acyl-carrier protein] + Malonyl-[acyl-carrier protein] => Acetoacetyl-[acp]. Acetyl-[acyl-carrier protein] + Malonyl-[acyl-carrier protein] <=> Acetoacetyl-[acp] + CO2 + Acyl-carrier protein (R04355, EC 2.3.1.86). Catalysed by fatty acid synthase subunit alpha, fungi type: SNOG_01107, SNOG_02166, SNOG_09089.
(2) Acetoacetyl-[acp] => (3R)-3-Hydroxybutanoyl-[acyl-carrier protein]. (3R)-3-Hydroxybutanoyl-[acyl-carrier protein] + NADP+ <=> Acetoacetyl-[acp] + NADPH + H+ (R04533, EC 1.1.1.100, 2.3.1.86). Catalysed by 3-oxoacyl-[acyl-carrier protein] reductase: SNOG_08277, SNOG_08357, SNOG_08659, SNOG_10659, SNOG_12261; fatty acid synthase subunit alpha, fungi type: SNOG_01107, SNOG_02166, SNOG_09089.
(3) (3R)-3-Hydroxybutanoyl-[acyl-carrier protein] => But-2-enoyl-[acyl-carrier protein]. (3R)-3-Hydroxybutanoyl-[acyl-carrier protein] <=> But-2-enoyl-[acyl-carrier protein] + H2O (R04428, EC 2.3.1.86). Catalysed by fatty acid synthase subunit beta, fungi type: SNOG_01108, SNOG_02167, SNOG_09091.
(4) But-2-enoyl-[acyl-carrier protein] => Butyryl-[acp]. Butyryl-[acp] + NADP+ <=> But-2-enoyl-[acyl-carrier protein] + NADPH + H+ (R04430, EC 2.3.1.86, 1.3.1.-). Catalysed by fatty acid synthase subunit beta, fungi type: SNOG_01108, SNOG_02167, SNOG_09091; mitochondrial enoyl-[acyl-carrier protein] reductase / trans-2-enoyl-CoA reductase: SNOG_02540.
(5) Butyryl-[acp] + Malonyl-[acyl-carrier protein] => 3-Oxohexanoyl-[acp]. Butyryl-[acp] + Malonyl-[acyl-carrier protein] <=> 3-Oxohexanoyl-[acp] + CO2 + Acyl-carrier protein (R04952, EC 2.3.1.86). Catalysed by fatty acid synthase subunit alpha, fungi type: SNOG_01107, SNOG_02166, SNOG_09089.
(6) 3-Oxohexanoyl-[acp] => (3R)-3-Hydroxyhexanoyl-[acyl-carrier protein]. (3R)-3-Hydroxyhexanoyl-[acyl-carrier protein] + NADP+ <=> 3-Oxohexanoyl-[acp] + NADPH + H+ (R04953, EC 1.1.1.100, 2.3.1.86). Catalysed by 3-oxoacyl-[acyl-carrier protein] reductase: SNOG_08277, SNOG_08357, SNOG_08659, SNOG_10659, SNOG_12261; fatty acid synthase subunit alpha, fungi type: SNOG_01107, SNOG_02166, SNOG_09089.
(7) (3R)-3-Hydroxyhexanoyl-[acyl-carrier protein] => trans-Hex-2-enoyl-[acp]. (3R)-3-Hydroxyhexanoyl-[acyl-carrier protein] <=> trans-Hex-2-enoyl-[acp] + H2O (R04954, EC 2.3.1.86). Catalysed by fatty acid synthase subunit beta, fungi type: SNOG_01108, SNOG_02167, SNOG_09091.
(8) trans-Hex-2-enoyl-[acp] => Hexanoyl-[acp]. Hexanoyl-[acp] + NADP+ <=> trans-Hex-2-enoyl-[acp] + NADPH + H+ (R04956, EC 2.3.1.86, 1.3.1.-). Catalysed by fatty acid synthase subunit beta, fungi type: SNOG_01108, SNOG_02167, SNOG_09091; mitochondrial enoyl-[acyl-carrier protein] reductase / trans-2-enoyl-CoA reductase: SNOG_02540.
(9) Hexanoyl-[acp] + Malonyl-[acyl-carrier protein] => 3-Oxooctanoyl-[acp]. Hexanoyl-[acp] + Malonyl-[acyl-carrier protein] <=> 3-Oxooctanoyl-[acp] + CO2 + Acyl-carrier protein (R04957, EC 2.3.1.86). Catalysed by fatty acid synthase subunit alpha, fungi type: SNOG_01107, SNOG_02166, SNOG_09089.
(10) 3-Oxooctanoyl-[acp] => (3R)-3-Hydroxyoctanoyl-[acyl-carrier protein]. (3R)-3-Hydroxyoctanoyl-[acyl-carrier protein] + NADP+ <=> 3-Oxooctanoyl-[acp] + NADPH + H+ (R04536, EC 1.1.1.100, 2.3.1.86). Catalysed by 3-oxoacyl-[acyl-carrier protein] reductase: SNOG_08277, SNOG_08357, SNOG_08659, SNOG_10659, SNOG_12261; fatty acid synthase subunit alpha, fungi type: SNOG_01107, SNOG_02166, SNOG_09089.
(11) (3R)-3-Hydroxyoctanoyl-[acyl-carrier protein] => trans-Oct-2-enoyl-[acp]. (3R)-3-Hydroxyoctanoyl-[acyl-carrier protein] <=> trans-Oct-2-enoyl-[acp] + H2O (R04537, EC 2.3.1.86). Catalysed by fatty acid synthase subunit beta, fungi type: SNOG_01108, SNOG_02167, SNOG_09091.
(12) trans-Oct-2-enoyl-[acp] => Octanoyl-[acp]. Octanoyl-[acp] + NADP+ <=> trans-Oct-2-enoyl-[acp] + NADPH + H+ (R04959, EC 2.3.1.86, 1.3.1.-). Catalysed by fatty acid synthase subunit beta, fungi type: SNOG_01108, SNOG_02167, SNOG_09091; mitochondrial enoyl-[acyl-carrier protein] reductase / trans-2-enoyl-CoA reductase: SNOG_02540.
(13) Octanoyl-[acp] + Malonyl-[acyl-carrier protein] => 3-Oxodecanoyl-[acp]. Octanoyl-[acp] + Malonyl-[acyl-carrier protein] <=> 3-Oxodecanoyl-[acp] + CO2 + Acyl-carrier protein (R04960, EC 2.3.1.86). Catalysed by fatty acid synthase subunit alpha, fungi type: SNOG_01107, SNOG_02166, SNOG_09089.
(14) 3-Oxodecanoyl-[acp] => (3R)-3-Hydroxydecanoyl-[acyl-carrier protein]. (3R)-3-Hydroxydecanoyl-[acyl-carrier protein] + NADP+ <=> 3-Oxodecanoyl-[acp] + NADPH (R04534, EC 1.1.1.100, 2.3.1.86). Catalysed by 3-oxoacyl-[acyl-carrier protein] reductase: SNOG_08277, SNOG_08357, SNOG_08659, SNOG_10659, SNOG_12261; fatty acid synthase subunit alpha, fungi type: SNOG_01107, SNOG_02166, SNOG_09089.
(15) (3R)-3-Hydroxydecanoyl-[acyl-carrier protein] => trans-Dec-2-enoyl-[acp]. (3R)-3-Hydroxydecanoyl-[acyl-carrier protein] <=> trans-Dec-2-enoyl-[acp] + H2O (R04535, EC 2.3.1.86). Catalysed by fatty acid synthase subunit beta, fungi type: SNOG_01108, SNOG_02167, SNOG_09091.
(16) trans-Dec-2-enoyl-[acp] => Decanoyl-[acp]. Decanoyl-[acp] + NADP+ <=> trans-Dec-2-enoyl-[acp] + NADPH + H+ (R04962, EC 2.3.1.86, 1.3.1.-). Catalysed by fatty acid synthase subunit beta, fungi type: SNOG_01108, SNOG_02167, SNOG_09091; mitochondrial enoyl-[acyl-carrier protein] reductase / trans-2-enoyl-CoA reductase: SNOG_02540.
(17) Decanoyl-[acp] + Malonyl-[acyl-carrier protein] => 3-Oxododecanoyl-[acp]. Decanoyl-[acp] + Malonyl-[acyl-carrier protein] <=> 3-Oxododecanoyl-[acp] + CO2 + Acyl-carrier protein (R04963, EC 2.3.1.86). Catalysed by fatty acid synthase subunit alpha, fungi type: SNOG_01107, SNOG_02166, SNOG_09089.
(18) 3-Oxododecanoyl-[acp] => (3R)-3-Hydroxydodecanoyl-[acyl-carrier protein]. (3R)-3-Hydroxydodecanoyl-[acyl-carrier protein] + NADP+ <=> 3-Oxododecanoyl-[acp] + NADPH + H+ (R04964, EC 1.1.1.100, 2.3.1.86). Catalysed by 3-oxoacyl-[acyl-carrier protein] reductase: SNOG_08277, SNOG_08357, SNOG_08659, SNOG_10659, SNOG_12261; fatty acid synthase subunit alpha, fungi type: SNOG_01107, SNOG_02166, SNOG_09089.
(19) (3R)-3-Hydroxydodecanoyl-[acyl-carrier protein] => trans-Dodec-2-enoyl-[acp]. (3R)-3-Hydroxydodecanoyl-[acyl-carrier protein] <=> trans-Dodec-2-enoyl-[acp] + H2O (R04965, EC 2.3.1.86). Catalysed by fatty acid synthase subunit beta, fungi type: SNOG_01108, SNOG_02167, SNOG_09091.
(20) trans-Dodec-2-enoyl-[acp] => Dodecanoyl-[acyl-carrier protein]. Dodecanoyl-[acyl-carrier protein] + NADP+ <=> trans-Dodec-2-enoyl-[acp] + NADPH + H+ (R04725, EC 2.3.1.86, 1.3.1.-). Catalysed by fatty acid synthase subunit beta, fungi type: SNOG_01108, SNOG_02167, SNOG_09091; mitochondrial enoyl-[acyl-carrier protein] reductase / trans-2-enoyl-CoA reductase: SNOG_02540.
(21) Dodecanoyl-[acyl-carrier protein] + Malonyl-[acyl-carrier protein] => 3-Oxotetradecanoyl-[acp]. Dodecanoyl-[acyl-carrier protein] + Malonyl-[acyl-carrier protein] <=> 3-Oxotetradecanoyl-[acp] + CO2 + Acyl-carrier protein (R04726, EC 2.3.1.86). Catalysed by fatty acid synthase subunit alpha, fungi type: SNOG_01107, SNOG_02166, SNOG_09089.
(22) 3-Oxotetradecanoyl-[acp] => (3R)-3-Hydroxytetradecanoyl-[acyl-carrier protein]. (3R)-3-Hydroxytetradecanoyl-[acyl-carrier protein] + NADP+ <=> 3-Oxotetradecanoyl-[acp] + NADPH + H+ (R04566, EC 1.1.1.100, 2.3.1.86). Catalysed by 3-oxoacyl-[acyl-carrier protein] reductase: SNOG_08277, SNOG_08357, SNOG_08659, SNOG_10659, SNOG_12261; fatty acid synthase subunit alpha, fungi type: SNOG_01107, SNOG_02166, SNOG_09089.
(23) (3R)-3-Hydroxytetradecanoyl-[acyl-carrier protein] => trans-Tetradec-2-enoyl-[acp]. (3R)-3-Hydroxytetradecanoyl-[acyl-carrier protein] <=> trans-Tetradec-2-enoyl-[acp] + H2O (R04568, EC 2.3.1.86). Catalysed by fatty acid synthase subunit beta, fungi type: SNOG_01108, SNOG_02167, SNOG_09091.
(24) trans-Tetradec-2-enoyl-[acp] => Tetradecanoyl-[acp]. Tetradecanoyl-[acp] + NADP+ <=> trans-Tetradec-2-enoyl-[acp] + NADPH + H+ (R04967, EC 2.3.1.86, 1.3.1.-). Catalysed by fatty acid synthase subunit beta, fungi type: SNOG_01108, SNOG_02167, SNOG_09091; mitochondrial enoyl-[acyl-carrier protein] reductase / trans-2-enoyl-CoA reductase: SNOG_02540.
(25) Tetradecanoyl-[acp] + Malonyl-[acyl-carrier protein] => 3-Oxohexadecanoyl-[acp]. Tetradecanoyl-[acp] + Malonyl-[acyl-carrier protein] <=> 3-Oxohexadecanoyl-[acp] + CO2 + Acyl-carrier protein (R04968, EC 2.3.1.86). Catalysed by fatty acid synthase subunit alpha, fungi type: SNOG_01107, SNOG_02166, SNOG_09089.
(26) 3-Oxohexadecanoyl-[acp] => (3R)-3-Hydroxypalmitoyl-[acyl-carrier protein]. (3R)-3-Hydroxypalmitoyl-[acyl-carrier protein] + NADP+ <=> 3-Oxohexadecanoyl-[acp] + NADPH + H+ (R04543, EC 1.1.1.100, 2.3.1.86). Catalysed by 3-oxoacyl-[acyl-carrier protein] reductase: SNOG_08277, SNOG_08357, SNOG_08659, SNOG_10659, SNOG_12261; fatty acid synthase subunit alpha, fungi type: SNOG_01107, SNOG_02166, SNOG_09089.
(27) (3R)-3-Hydroxypalmitoyl-[acyl-carrier protein] => trans-Hexadec-2-enoyl-[acp]. (3R)-3-Hydroxypalmitoyl-[acyl-carrier protein] <=> trans-Hexadec-2-enoyl-[acp] + H2O (R04544, EC 2.3.1.86). Catalysed by fatty acid synthase subunit beta, fungi type: SNOG_01108, SNOG_02167, SNOG_09091.
(28) trans-Hexadec-2-enoyl-[acp] => Hexadecanoyl-[acp]. Hexadecanoyl-[acp] + NADP+ <=> trans-Hexadec-2-enoyl-[acp] + NADPH + H+ (R04970, EC 2.3.1.86, 1.3.1.-). Catalysed by fatty acid synthase subunit beta, fungi type: SNOG_01108, SNOG_02167, SNOG_09091; mitochondrial enoyl-[acyl-carrier protein] reductase / trans-2-enoyl-CoA reductase: SNOG_02540.

Fatty acid biosynthesis, initiation (module M00082, complete in this genome):
(1) Acetyl-CoA => Malonyl-CoA. ATP + Acetyl-CoA + HCO3- <=> ADP + Orthophosphate + Malonyl-CoA (R00742, EC 6.4.1.2). Catalysed by acetyl-CoA carboxylase / biotin carboxylase 1: SNOG_02818 (SNOG_02819).
(2) Malonyl-CoA => Malonyl-[acyl-carrier protein]. Malonyl-CoA + Acyl-carrier protein <=> CoA + Malonyl-[acyl-carrier protein] (R01626, EC 2.3.1.39, 2.3.1.86). Catalysed by [acyl-carrier-protein] S-malonyltransferase: SNOG_05217; fatty acid synthase subunit beta, fungi type: SNOG_01108, SNOG_02167, SNOG_09091.
(3) From the substrate of step 1: Acetyl-CoA => Acetyl-[acyl-carrier protein]. Acetyl-CoA + Acyl-carrier protein <=> CoA + Acetyl-[acyl-carrier protein] (R01624, EC 2.3.1.86). Catalysed by fatty acid synthase subunit beta, fungi type: SNOG_01108, SNOG_02167, SNOG_09091.
(4) Acetyl-[acyl-carrier protein] + Malonyl-[acyl-carrier protein] => Acetoacetyl-[acp]. Reaction R04355 (SNOG_01107, SNOG_02166, SNOG_09089), as in step 1 of module M00083.

beta-Oxidation (module M00087, partly present):
(1) Palmitoyl-CoA => trans-Hexadec-2-enoyl-CoA. Palmitoyl-CoA + FAD <=> trans-Hexadec-2-enoyl-CoA + FADH2 (R01279, EC 1.3.3.6, 1.3.8.7). Catalysed by acyl-CoA oxidase: SNOG_05063, SNOG_05259; acyl-CoA dehydrogenase: SNOG_09179, SNOG_09865, SNOG_13221.
(2) trans-Hexadec-2-enoyl-CoA <=> (S)-3-Hydroxyhexadecanoyl-CoA. (S)-3-Hydroxyhexadecanoyl-CoA <=> trans-Hexadec-2-enoyl-CoA + H2O (R04738, EC 4.2.1.17). Catalysed by enoyl-CoA hydratase: SNOG_08117.
(3) (S)-3-Hydroxyhexadecanoyl-CoA <=> 3-Oxopalmitoyl-CoA. Reaction R04737. No gene is listed for this step.
(4) 3-Oxopalmitoyl-CoA <=> Tetradecanoyl-CoA + Acetyl-CoA. Tetradecanoyl-CoA + Acetyl-CoA <=> CoA + 3-Oxopalmitoyl-CoA (R03991, EC 2.3.1.16). Catalysed by acetyl-CoA acyltransferase 1: SNOG_04151, SNOG_06131, SNOG_07990, SNOG_13439.
(5) Tetradecanoyl-CoA => trans-Tetradec-2-enoyl-CoA. Tetradecanoyl-CoA + FAD <=> trans-Tetradec-2-enoyl-CoA + FADH2 (R03990, EC 1.3.3.6, 1.3.8.7). Catalysed by acyl-CoA oxidase: SNOG_05063, SNOG_05259; acyl-CoA dehydrogenase: SNOG_09179, SNOG_09865, SNOG_13221.
(6) trans-Tetradec-2-enoyl-CoA <=> (S)-3-Hydroxytetradecanoyl-CoA. (S)-3-Hydroxytetradecanoyl-CoA <=> trans-Tetradec-2-enoyl-CoA + H2O (R04740, EC 4.2.1.17). Catalysed by enoyl-CoA hydratase: SNOG_08117.
(7) (S)-3-Hydroxytetradecanoyl-CoA <=> 3-Oxotetradecanoyl-CoA. Reaction R04739. No gene is listed for this step.
(8) 3-Oxotetradecanoyl-CoA <=> Lauroyl-CoA + Acetyl-CoA. Lauroyl-CoA + Acetyl-CoA <=> CoA + 3-Oxotetradecanoyl-CoA (R03858, EC 2.3.1.16). Catalysed by acetyl-CoA acyltransferase 1: SNOG_04151, SNOG_06131, SNOG_07990, SNOG_13439.
(9) Lauroyl-CoA => 2-trans-Dodecenoyl-CoA. Lauroyl-CoA + FAD <=> 2-trans-Dodecenoyl-CoA + FADH2 (R03857, EC 1.3.3.6, 1.3.8.7). Catalysed by acyl-CoA oxidase: SNOG_05063, SNOG_05259; acyl-CoA dehydrogenase: SNOG_09179, SNOG_09865, SNOG_13221.
(10) 2-trans-Dodecenoyl-CoA <=> (S)-3-Hydroxydodecanoyl-CoA. (S)-3-Hydroxydodecanoyl-CoA <=> 2-trans-Dodecenoyl-CoA + H2O (R04170, EC 4.2.1.17). Catalysed by enoyl-CoA hydratase: SNOG_08117.
(11) (S)-3-Hydroxydodecanoyl-CoA <=> 3-Oxododecanoyl-CoA. Reaction R04741. No gene is listed for this step.
(12) 3-Oxododecanoyl-CoA <=> Decanoyl-CoA + Acetyl-CoA. Decanoyl-CoA + Acetyl-CoA <=> CoA + 3-Oxododecanoyl-CoA (R04742, EC 2.3.1.16). Catalysed by acetyl-CoA acyltransferase 1: SNOG_04151, SNOG_06131, SNOG_07990, SNOG_13439.
(13) Decanoyl-CoA => trans-Dec-2-enoyl-CoA. Decanoyl-CoA + FAD <=> trans-Dec-2-enoyl-CoA + FADH2 (R04754, EC 1.3.3.6, 1.3.8.7). Catalysed by acyl-CoA oxidase: SNOG_05063, SNOG_05259; acyl-CoA dehydrogenase: SNOG_09179, SNOG_09865, SNOG_13221.
(14) trans-Dec-2-enoyl-CoA <=> (S)-Hydroxydecanoyl-CoA. (S)-Hydroxydecanoyl-CoA <=> trans-Dec-2-enoyl-CoA + H2O (R04744, EC 4.2.1.17). Catalysed by enoyl-CoA hydratase: SNOG_08117.
(15) (S)-Hydroxydecanoyl-CoA <=> 3-Oxodecanoyl-CoA. Reaction R04743. No gene is listed for this step.
(16) 3-Oxodecanoyl-CoA <=> Octanoyl-CoA + Acetyl-CoA. Octanoyl-CoA + Acetyl-CoA <=> CoA + 3-Oxodecanoyl-CoA (R03778, EC 2.3.1.16). Catalysed by acetyl-CoA acyltransferase 1: SNOG_04151, SNOG_06131, SNOG_07990, SNOG_13439.
(17) Octanoyl-CoA => trans-Oct-2-enoyl-CoA. Octanoyl-CoA + FAD <=> trans-Oct-2-enoyl-CoA + FADH2 (R03777, EC 1.3.3.6, 1.3.8.7). Catalysed by acyl-CoA oxidase: SNOG_05063, SNOG_05259; acyl-CoA dehydrogenase: SNOG_09179, SNOG_09865, SNOG_13221.
(18) trans-Oct-2-enoyl-CoA <=> (S)-3-Hydroxyoctanoyl-CoA. (S)-3-Hydroxyoctanoyl-CoA <=> trans-Oct-2-enoyl-CoA + H2O (R04746, EC 4.2.1.17). Catalysed by enoyl-CoA hydratase: SNOG_08117.
(19) (S)-3-Hydroxyoctanoyl-CoA <=> 3-Oxooctanoyl-CoA. Reaction R04745. No gene is listed for this step.
(20) 3-Oxooctanoyl-CoA <=> Hexanoyl-CoA + Acetyl-CoA. Hexanoyl-CoA + Acetyl-CoA <=> CoA + 3-Oxooctanoyl-CoA (R04747, EC 2.3.1.16). Catalysed by acetyl-CoA acyltransferase 1: SNOG_04151, SNOG_06131, SNOG_07990, SNOG_13439.
(21) Hexanoyl-CoA => trans-Hex-2-enoyl-CoA. Hexanoyl-CoA + FAD <=> trans-Hex-2-enoyl-CoA + FADH2 (R04751, EC 1.3.3.6, 1.3.8.5, 1.3.8.7). Catalysed by acyl-CoA oxidase: SNOG_05063, SNOG_05259; acyl-CoA dehydrogenase: SNOG_09179, SNOG_09865, SNOG_13221; short-chain 2-methylacyl-CoA dehydrogenase: SNOG_14271 (SNOG_14270).
(22) trans-Hex-2-enoyl-CoA <=> (S)-Hydroxyhexanoyl-CoA. (S)-Hydroxyhexanoyl-CoA <=> trans-Hex-2-enoyl-CoA + H2O (R04749, EC 4.2.1.17). Catalysed by enoyl-CoA hydratase: SNOG_08117.
(23) (S)-Hydroxyhexanoyl-CoA <=> 3-Oxohexanoyl-CoA. Reaction R04748. No gene is listed for this step.
(24) 3-Oxohexanoyl-CoA <=> Butanoyl-CoA + Acetyl-CoA. Acetyl-CoA + Butanoyl-CoA <=> CoA + 3-Oxohexanoyl-CoA (R01177, EC 2.3.1.16, 2.3.1.9). Catalysed by acetyl-CoA C-acetyltransferase: SNOG_04747, SNOG_06364; acetyl-CoA acyltransferase 1: SNOG_04151, SNOG_06131, SNOG_07990, SNOG_13439.
(25) Butanoyl-CoA <=> Crotonoyl-CoA. Butanoyl-CoA + FAD <=> FADH2 + Crotonoyl-CoA (R01175, EC 1.3.3.6, 1.3.8.7). Catalysed by acyl-CoA oxidase: SNOG_05063, SNOG_05259; acyl-CoA dehydrogenase: SNOG_09179, SNOG_09865, SNOG_13221; short-chain 2-methylacyl-CoA dehydrogenase: SNOG_14271.
(26) Crotonoyl-CoA <=> (S)-3-Hydroxybutanoyl-CoA. (S)-3-Hydroxybutanoyl-CoA <=> Crotonoyl-CoA + H2O (R03026, EC 4.2.1.17). Catalysed by enoyl-CoA hydratase: SNOG_08117.
(27) (S)-3-Hydroxybutanoyl-CoA <=> Acetoacetyl-CoA. Reaction R01975. No gene is listed for this step.
(28) Acetoacetyl-CoA <=> Acetyl-CoA. 2 Acetyl-CoA <=> CoA + Acetoacetyl-CoA (R00238, EC 2.3.1.16, 2.3.1.9). Catalysed by acetyl-CoA C-acetyltransferase: SNOG_04747, SNOG_06364; acetyl-CoA acyltransferase 1: SNOG_04151, SNOG_06131, SNOG_07990, SNOG_13439.

beta-Oxidation, peroxisome, VLCFA (module M00861, partly present):
(1) (6Z,9Z,12Z,15Z,18Z,21Z)-Tetracosahexaenoyl-CoA => (2E,6Z,9Z,12Z,15Z,18Z,21Z)-Tetracosaheptaenoyl-CoA. (6Z,9Z,12Z,15Z,18Z,21Z)-Tetracosahexaenoyl-CoA + Oxygen <=> (2E,6Z,9Z,12Z,15Z,18Z,21Z)-Tetracosaheptaenoyl-CoA + Hydrogen peroxide (R07934, EC 1.3.3.6). Catalysed by acyl-CoA oxidase: SNOG_05063, SNOG_05259.
(2) (2E,6Z,9Z,12Z,15Z,18Z,21Z)-Tetracosaheptaenoyl-CoA => (3R,6Z,9Z,12Z,15Z,18Z,21Z)-3-Hydroxytetracosahexaenoyl-CoA. Reaction R07935. No gene is listed for this step.
(3) (3R,6Z,9Z,12Z,15Z,18Z,21Z)-3-Hydroxytetracosahexaenoyl-CoA => (6Z,9Z,12Z,15Z,18Z,21Z)-3-Oxotetracosahexaenoyl-CoA. Reaction R07936. No gene is listed for this step.
(4) (6Z,9Z,12Z,15Z,18Z,21Z)-3-Oxotetracosahexaenoyl-CoA => (4Z,7Z,10Z,13Z,16Z,19Z)-Docosahexaenoyl-CoA. (4Z,7Z,10Z,13Z,16Z,19Z)-Docosahexaenoyl-CoA + Acetyl-CoA <=> CoA + (6Z,9Z,12Z,15Z,18Z,21Z)-3-Oxotetracosahexaenoyl-CoA (R07937, EC 2.3.1.16, 2.3.1.176). Catalysed by acetyl-CoA acyltransferase 1: SNOG_04151, SNOG_06131, SNOG_07990, SNOG_13439; sterol carrier protein 2: SNOG_05110, SNOG_13072.
(5) New starting compound: (6Z,9Z,12Z,15Z,18Z)-Tetracosapentaenoyl-CoA => (2E,6Z,9Z,12Z,15Z,18Z)-Tetracosahexaenoyl-CoA. (6Z,9Z,12Z,15Z,18Z)-Tetracosapentaenoyl-CoA + Oxygen <=> (2E,6Z,9Z,12Z,15Z,18Z)-Tetracosahexaenoyl-CoA + Hydrogen peroxide (R07950, EC 1.3.3.6). Catalysed by acyl-CoA oxidase: SNOG_05063, SNOG_05259.
(6) (2E,6Z,9Z,12Z,15Z,18Z)-Tetracosahexaenoyl-CoA => (3R,6Z,9Z,12Z,15Z,18Z)-3-Hydroxytetracosapentaenoyl-CoA. Reaction R07951. No gene is listed for this step.
(7) (3R,6Z,9Z,12Z,15Z,18Z)-3-Hydroxytetracosapentaenoyl-CoA => (6Z,9Z,12Z,15Z,18Z)-3-Oxotetracosapentaenoyl-CoA. Reaction R07952. No gene is listed for this step.
(8) (6Z,9Z,12Z,15Z,18Z)-3-Oxotetracosapentaenoyl-CoA => (4Z,7Z,10Z,13Z,16Z)-Docosapentaenoyl-CoA. (4Z,7Z,10Z,13Z,16Z)-Docosapentaenoyl-CoA + Acetyl-CoA <=> CoA + (6Z,9Z,12Z,15Z,18Z)-3-Oxotetracosapentaenoyl-CoA (R07953, EC 2.3.1.16, 2.3.1.176). Catalysed by acetyl-CoA acyltransferase 1: SNOG_04151, SNOG_06131, SNOG_07990, SNOG_13439; sterol carrier protein 2: SNOG_05110, SNOG_13072.

Further reactions:
trans-Hex-2-enoyl-CoA => Hexanoyl-CoA. trans-Hex-2-enoyl-CoA + NADPH + H+ <=> Hexanoyl-CoA + NADP+ (R06985, EC 1.3.1.38). Catalysed by mitochondrial enoyl-[acyl-carrier protein] reductase / trans-2-enoyl-CoA reductase: SNOG_02540.
trans-Oct-2-enoyl-CoA => Octanoyl-CoA. Octanoyl-CoA + NADP+ <=> trans-Oct-2-enoyl-CoA + NADPH + H+ (R03776, EC 1.3.1.38). Catalysed by mitochondrial enoyl-[acyl-carrier protein] reductase / trans-2-enoyl-CoA reductase: SNOG_02540.
trans-Dec-2-enoyl-CoA => Decanoyl-CoA. Decanoyl-CoA + NADP+ <=> trans-Dec-2-enoyl-CoA + NADPH + H+ (R04753, EC 1.3.1.38). Catalysed by mitochondrial enoyl-[acyl-carrier protein] reductase / trans-2-enoyl-CoA reductase: SNOG_02540.
2-trans-Dodecenoyl-CoA => Lauroyl-CoA. Lauroyl-CoA + NADP+ <=> 2-trans-Dodecenoyl-CoA + NADPH + H+ (R03856, EC 1.3.1.38). Catalysed by mitochondrial enoyl-[acyl-carrier protein] reductase / trans-2-enoyl-CoA reductase: SNOG_02540.
trans-Tetradec-2-enoyl-CoA => Tetradecanoyl-CoA. Tetradecanoyl-CoA + NADP+ <=> trans-Tetradec-2-enoyl-CoA + NADPH + H+ (R03989, EC 1.3.1.38). Catalysed by mitochondrial enoyl-[acyl-carrier protein] reductase / trans-2-enoyl-CoA reductase: SNOG_02540.
trans-Hexadec-2-enoyl-CoA => Palmitoyl-CoA. Palmitoyl-CoA + NADP+ <=> trans-Hexadec-2-enoyl-CoA + NADPH + H+ (R01278, EC 1.3.1.38). Catalysed by mitochondrial enoyl-[acyl-carrier protein] reductase / trans-2-enoyl-CoA reductase: SNOG_02540.
Hexadecanoic acid => Palmitoyl-CoA. ATP + Hexadecanoic acid + CoA <=> AMP + Palmitoyl-CoA + Diphosphate (R01280, EC 6.2.1.3). Catalysed by long-chain-fatty-acid---CoA ligase: SNOG_01812, SNOG_13642.
3-Oxostearoyl-[acp] => (3R)-3-Hydroxyoctadecanoyl-[acyl-carrier protein]. 3-Oxostearoyl-[acp] + NADPH + H+ <=> (3R)-3-Hydroxyoctadecanoyl-[acyl-carrier protein] + NADP+ (R07763, EC 1.1.1.100). Catalysed by 3-oxoacyl-[acyl-carrier protein] reductase: SNOG_08277, SNOG_08357, SNOG_08659, SNOG_10659, SNOG_12261.
Hexadecanoyl-[acp] => Palmitoyl-CoA. Hexadecanoyl-[acp] + CoA <=> Palmitoyl-CoA + Acyl-carrier protein (R10700, EC 2.3.1.86). Catalysed by fatty acid synthase subunit beta, fungi type: SNOG_01108, SNOG_02167, SNOG_09091.
Palmitoyl-CoA => Hexadecanoic acid. Palmitoyl-CoA + H2O <=> CoA + Hexadecanoic acid (R01274, EC 3.1.2.22). Catalysed by palmitoyl-protein thioesterase: SNOG_05873.
3-Oxostearoyl-CoA => 3-Hydroxyoctadecanoyl-CoA. 3-Oxostearoyl-CoA + NADPH + H+ <=> 3-Hydroxyoctadecanoyl-CoA + NADP+ (R07759, EC 1.1.1.330). Catalysed by 17beta-estradiol 17-dehydrogenase / very-long-chain 3-oxoacyl-CoA reductase: SNOG_10899, SNOG_13627.
3-Hydroxyoctadecanoyl-CoA => (2E)-Octadecenoyl-CoA. 3-Hydroxyoctadecanoyl-CoA <=> (2E)-Octadecenoyl-CoA + H2O (R07760, EC 4.2.1.134). Catalysed by very-long-chain (3R)-3-hydroxyacyl-CoA dehydratase: SNOG_12970, SNOG_15979.
(2E)-Octadecenoyl-CoA => Stearoyl-CoA. (2E)-Octadecenoyl-CoA + NADPH + H+ <=> Stearoyl-CoA + NADP+ (R07761, EC 1.3.1.93). Catalysed by very-long-chain enoyl-CoA reductase: SNOG_07391 (SNOG_07392).
Links Stearoyl-CoA and Oleoyl-CoA. Stearoyl-CoA + 2 Ferrocytochrome b5 + Oxygen + 2 H+ <=> Oleoyl-CoA + 2 Ferricytochrome b5 + 2 H2O (R02222, EC 1.14.19.1). Catalysed by stearoyl-CoA desaturase (Delta-9 desaturase): SNOG_13644, SNOG_15703.
Links Oleoyl-CoA and Linoleoyl-CoA. Oleoyl-CoA + 2 Ferrocytochrome b5 + Oxygen + 2 H+ <=> Linoleoyl-CoA + 2 Ferricytochrome b5 + 2 H2O (R11043, EC 1.14.19.6). Catalysed by omega-6 fatty acid desaturase / acyl-lipid omega-6 desaturase (Delta-12 desaturase): SNOG_01471.
Malonate => Malonyl-CoA. ATP + Malonate + CoA <=> AMP + Diphosphate + Malonyl-CoA (R12300, EC 6.2.1.76, 6.2.1.-). Catalysed by malonyl-CoA/methylmalonyl-CoA synthetase: SNOG_00119.

Modules complete in this genome:
beta-Oxidation, acyl-CoA synthesis (M00086)
Fatty acid biosynthesis, initiation (M00082)
Fatty acid biosynthesis, elongation (M00083)
